AGORA2 Staphylococcus aureus subsp aureus MN8: Starch and sucrose metabolism
Organism: Staphylococcus aureus subsp aureus MN8
5 reactions and 4 genes.

1. beta-fructofuranosidase, EC 3.2.1.26
   H2O + Sucrose 6-phosphate => D-Fructose + D-Glucose 6-phosphate  (cytosol)
   MetaNetX MNXR82862

2. Alpha-Glucosidase, EC 3.2.1.20
   H2O + Maltose => 2 D-glucose  (cytosol)
   Genes: HMPREF0769_RS11560
   KEGG R00028; MetaNetX MNXR101350

3. maltose-6-phosphate hydrolase, EC 3.2.1.122
   H2O + Maltose 6-phosphate => D-Glucose 6-phosphate + D-glucose  (cytosol)
   MetaNetX MNXR93691

4. maltose O-acetyltransferase, EC 2.3.1.79
   Acetyl-CoA + Maltose <=> Acetyl-maltose + CoA  (cytosol)
   Genes: HMPREF0769_RS04075 or HMPREF0769_RS05465
   MetaNetX MNXR3392

5. trehalose-6-phosphate hydrolase, EC 3.2.1.93
   H2O + alpha,alpha-Trehalose 6-phosphate => D-Glucose 6-phosphate + D-glucose  (cytosol)
   Genes: HMPREF0769_RS02505
   MetaNetX MNXR93690

Genes: HMPREF0769_RS11560, HMPREF0769_RS04075, HMPREF0769_RS05465, HMPREF0769_RS02505